One subsystem of AGORA2 Escherichia coli KTE208, a genome-scale metabolic model of Escherichia coli KTE208, version 2.01: 18 reactions and 28 genes.

reaction | equation | compartment | EC | gene rule | PMID
5-Hydroxy-L-Tryptophan Decarboxy-Lyase | 5-hydroxy-L-tryptophan + H+ -> CO2 + Serotonin | cytosol | 4.1.1.28 | A15Q_RS02225 or WP_001005579.1 | -
5-Hydroxykynurenamine Decarboxy-Lyase | 5-hydroxykynurenine + H+ -> 5-Hydroxykynurenamine + CO2 | cytosol | 4.1.1.28 | WP_001005579.1 or A15Q_RS02225 | -
Acetyl Coenzyme A C-Acetyltransferase | 2 Acetyl-CoA <-> Acetoacetyl-CoA + CoA | cytosol | 2.3.1.9 | (WP_000438702.1 or A15Q_RS11395 or WP_000531919.1 or A15Q_RS02800 or A15Q_RS10760) or (A15Q_RS11395 or WP_000786526.1 or A15Q_RS02800 or A15Q_RS08420 or A15Q_RS10760 or WP_000656042.1) | -
anthranilate synthase | chorismate + L-glutamine -> anthranilate + L-glutamate + H+ + Pyruvate | cytosol | 4.1.3.27 | 1181754.3.1654_2_5.peg or 1181754.3.1655_1.peg | -
anthranilate phosphoribosyltransferase | anthranilate + 5-Phospho-alpha-D-ribose 1-diphosphate -> Diphosphate + N-(5-Phospho-D-ribosyl)anthranilate | cytosol | 2.4.2.18 | 1181754.3.1654_2_5.peg | -
phosphoribosylanthranilate isomerase | N-(5-Phospho-D-ribosyl)anthranilate <-> 1-(2-Carboxyphenylamino)-1-deoxy-D-ribulose 5-phosphate | cytosol | 5.3.1.24 | 1181754.3.1653_9_6.peg | -
indole-3-glycerol-phosphate synthase | 1-(2-Carboxyphenylamino)-1-deoxy-D-ribulose 5-phosphate + H+ -> C-(3-Indolyl)-glycerol 3-phosphate + CO2 + H2O | cytosol | 4.1.1.48 | 1181754.3.1653_9_6.peg | -
tryptophan synthase (indoleglycerol phosphate) | C-(3-Indolyl)-glycerol 3-phosphate + L-serine -> Glyceraldehyde 3-phosphate + H2O + L-tryptophan | cytosol | 4.2.1.20 | 1181754.3.1651_10.peg or 1181754.3.1652_11.peg | -
(1S,2R)-1-C-(indol-3-yl)glycerol 3-phosphate | C-(3-Indolyl)-glycerol 3-phosphate <-> Glyceraldehyde 3-phosphate + Indole | cytosol | 4.2.1.20 | (A15Q_RS16485 and A15Q_RS16490) or A15Q_RS21480 | -
tryptophan synthase (indole) | Indole + L-serine -> H2O + L-tryptophan | cytosol | 4.2.1.122, 4.2.1.20 | (A15Q_RS16490 and A15Q_RS16485) or A15Q_RS21480 | -
L-Tryptophan Decarboxy-Lyase | H+ + L-tryptophan -> CO2 + Tryptamine | cytosol | 4.1.1.28 | WP_001005579.1 or A15Q_RS02225 | -
Tryptophan 2-monooxygenase | O2 + L-tryptophan -> CO2 + H2O + Indole-3-acetamide | cytosol | 1.13.12.3 | - | -
Tryptophanase (L-tryptophan) irreversible | H2O + L-tryptophan -> Indole + Ammonium + Pyruvate | cytosol | - | - | -
anthranilate synthase 2 | chorismate + Ammonium -> anthranilate + H2O + H+ + Pyruvate | cytosol | 4.1.3.27 | (A15Q_RS16475 and A15Q_RS16470) or (A15Q_RS21590 or WP_001542117.1) | -
5-(2-Formylethyl)-4,6-dihydroxypicolinate: NADP+ Oxidoreductase | 5-(beta-Formylethyl)-4,6-dihydroxypicolinate + H2O + NADP+ <-> 5-(beta-Carboxyethyl)-4,6-dihydroxypicolinate + 2 H+ + NADPH | cytosol | - | A15Q_RS05060 or WP_001289182.1 or WP_000799946.1 | -
5-(2-Formylethyl)-4,6-dihydroxypicolinate: NAD+ Oxidoreductase | 5-(beta-Formylethyl)-4,6-dihydroxypicolinate + H2O + NAD+ <-> 5-(beta-Carboxyethyl)-4,6-dihydroxypicolinate + 2 H+ + NADH | cytosol | - | A15Q_RS05060 or WP_001289182.1 or WP_000799946.1 | -
Catalase | 2 3-hydroxyanthranilate + 4 O2 -> Cinnavalininate + 2 Hydrogen peroxide + 4 H+ + 2 superoxide | cytosol | 1.11.1.6 | A15Q_RS14065 or A15Q_RS02290 | -
Picolinic Acid Decarboxylase | cis,cis-2-amino-3-(3-oxoprop-1-enyl)but-2-enedioate + H+ -> 2-aminomuconate 6-semialdehyde(1-) + CO2 | cytosol | 4.1.1.45 | WP_001309803.1 | -

Subsystem: Tryptophan metabolism